HMR2 (ImNotaGit/MTA): Omega-6 fatty acid metabolism
Organism: Homo sapiens
61 reactions and 39 genes.

1. Linoleoyl Coenzyme A, Ferrocytochrome B5:Oxygen Oxidoreductase (6, 7 Cis-Dehydrogenating), EC 1.14.19.3
   H+ + linoleoyl-CoA + NADPH + O2 => gamma-linolenoyl-CoA + 2 H2O + NADP+  (cytosol)
   Genes: FADS2 or FADS1 or FADS3

2. HMR_2371, EC 2.3.1.199
   gamma-linolenoyl-CoA + malonyl-CoA => 3-oxo-dihomo-gamma-linolenoyl-CoA + CO2 + CoA  (cytosol)
   Genes: ELOVL5 or ELOVL1 or ELOVL4 or ELOVL3 or ELOVL7 or ELOVL6 or ELOVL2

3. HMR 2374
   3-oxo-dihomo-gamma-linolenoyl-CoA + H+ + NADPH => 3(S)-hydroxy-dihomo-gamma-linolenoyl-CoA + NADP+  (cytosol)

4. HMR 2376
   3(S)-hydroxy-dihomo-gamma-linolenoyl-CoA => H2O + trans-2-cis,cis,cis-8,11,14-eicosatetraenoyl-CoA  (cytosol)

5. HMR_2378, EC 1.3.1.93
   H+ + NADPH + trans-2-cis,cis,cis-8,11,14-eicosatetraenoyl-CoA => dihomo-gamma-linolenoyl-CoA + NADP+  (cytosol)
   Genes: TECR or TECRL

6. HMR 2380, EC 1.14.19.-
   dihomo-gamma-linolenoyl-CoA + H+ + NADPH + O2 => arachidonyl-CoA + 2 H2O + NADP+  (cytosol)
   Genes: FADS2 or FADS1 or FADS3

7. HMR_2383, EC 2.3.1.199
   arachidonyl-CoA + malonyl-CoA => 3-oxo-docosa-7,10,13,16-all-cis-tetraenoyl-CoA + CO2 + CoA  (cytosol)
   Genes: ELOVL5 or ELOVL1 or ELOVL4 or ELOVL3 or ELOVL7 or ELOVL6 or ELOVL2

8. HMR_2387, EC 1.1.1.330
   3-oxo-docosa-7,10,13,16-all-cis-tetraenoyl-CoA + H+ + NADPH => 3(S)-hydroxy-docosa-7,10,13,16-all-cis-tetraenoyl-CoA + NADP+  (cytosol)
   Genes: HSD17B12

9. HMR_2389, EC 4.2.1.134
   3(S)-hydroxy-docosa-7,10,13,16-all-cis-tetraenoyl-CoA => (2E,7Z,10Z,13Z,16Z)-docosapentaenoyl-CoA + H2O  (cytosol)
   Genes: HACD3 or HIGD2A or HACD1 or HACD4 or HACD2

10. HMR 2391
   (2E,7Z,10Z,13Z,16Z)-docosapentaenoyl-CoA + H+ + NADPH => (7Z,10Z,13Z,16Z)-docosatetraenoyl-CoA + NADP+  (cytosol)

11. HMR 2393
   (7Z,10Z,13Z,16Z)-docosatetraenoyl-CoA + H+ + NADPH + O2 => (4Z,7Z,10Z,13Z,16Z)-docosapentaenoyl-CoA + 2 H2O + NADP+  (cytosol)

12. Very-Long-Chain 3-Oxoacyl Coenzyme A Synthase, EC 2.3.1.199
   (7Z,10Z,13Z,16Z)-docosatetraenoyl-CoA + malonyl-CoA => 3-oxo-tetracosa-9,12,15,18-all-cis-tetraenoyl-CoA + CO2 + CoA  (cytosol)
   Genes: ELOVL5 or ELOVL1 or ELOVL4 or ELOVL3 or ELOVL7 or ELOVL6 or ELOVL2

13. HMR_2397, EC 1.1.1.330
   3-oxo-tetracosa-9,12,15,18-all-cis-tetraenoyl-CoA + H+ + NADPH => 3(S)-hydroxy-tetracosa-12,15,18,21-all-cis-tetraenoyl-CoA + NADP+  (cytosol)
   Genes: HSD17B12

14. HMR_2399, EC 4.2.1.134
   3(S)-hydroxy-tetracosa-12,15,18,21-all-cis-tetraenoyl-CoA => 2-trans-9,12,15,18-all-cis-tetracosapentaenoyl-CoA + H2O  (cytosol)
   Genes: HACD3 or HIGD2A or HACD1 or HACD4 or HACD2

15. HMR_2401, EC 1.3.1.93
   2-trans-9,12,15,18-all-cis-tetracosapentaenoyl-CoA + H+ + NADPH => (9Z,12Z,15Z,18Z)-tetracosatetraenoyl-CoA + NADP+  (cytosol)
   Genes: TECR or TECRL

16. HMR 2403
   (9Z,12Z,15Z,18Z)-tetracosatetraenoyl-CoA + H+ + NADPH + O2 => (6Z,9Z,12Z,15Z,18Z)-tetracosapentaenoyl-CoA + 2 H2O + NADP+  (cytosol)

17. HMR_2415, EC 2.3.1.199
   dihomo-gamma-linolenoyl-CoA + malonyl-CoA => 3-oxo-docosa-cis,cis,cis-10,13,16-trienoyl-CoA + CO2 + CoA  (cytosol)
   Genes: ELOVL5 or ELOVL1 or ELOVL4 or ELOVL3 or ELOVL7 or ELOVL6 or ELOVL2

18. HMR_2417, EC 1.1.1.330
   3-oxo-docosa-cis,cis,cis-10,13,16-trienoyl-CoA + H+ + NADPH => 3(S)-hydroxy-10,13,16-all-cis-docosatrienoyl-CoA + NADP+  (cytosol)
   Genes: HSD17B12

19. HMR_2419, EC 4.2.1.134
   3(S)-hydroxy-10,13,16-all-cis-docosatrienoyl-CoA => H2O + trans,cis,cis,cis-2,10,13,16-docosatetraenoyl-CoA  (cytosol)
   Genes: HACD3 or HIGD2A or HACD1 or HACD4 or HACD2

20. HMR_2421, EC 1.3.1.93
   H+ + NADPH + trans,cis,cis,cis-2,10,13,16-docosatetraenoyl-CoA => 10,13,16-docosatrienoyl-CoA + NADP+  (cytosol)
   Genes: TECR or TECRL

21. HMR_2408, EC 1.3.3.6
   (6Z,9Z,12Z,15Z,18Z)-tetracosapentaenoyl-CoA + O2 => H2O2 + trans-2-all-cis-6,9,12,15,18-tetracosahexaenoyl-CoA  (peroxisome)
   Genes: ACOX3 or ACOX1

22. HMR_2409, EC 4.2.1.17
   H2O + trans-2-all-cis-6,9,12,15,18-tetracosahexaenoyl-CoA => 3(S)-hydroxy-tetracosa-6,9,12,15,18-all-cis-pentaenoyl-CoA  (peroxisome)
   Genes: EHHADH

23. HMR_2410, EC 1.1.1.35, 1.1.1.211
   3(S)-hydroxy-tetracosa-6,9,12,15,18-all-cis-pentaenoyl-CoA + NAD+ => 3-oxo-all-cis-6,9,12,15,18-tetracosapentaenoyl-CoA + H+ + NADH  (peroxisome)
   Genes: EHHADH or HSD17B4

24. HMR_2411, EC 2.3.1.16
   3-oxo-all-cis-6,9,12,15,18-tetracosapentaenoyl-CoA + CoA => (4Z,7Z,10Z,13Z,16Z)-docosapentaenoyl-CoA + acetyl-CoA  (peroxisome)
   Genes: ACAA1 or MYO5B

25. HMR_3469, EC 2.3.1.16
   (4Z,7Z,10Z)-hexadecatrienoyl-CoA + acetyl-CoA <=> 3-oxo-(6Z,9Z,12Z)-octadecatrienoyl-CoA + CoA  (peroxisome)
   Genes: ACAA1 or MYO5B

26. HMR_3468, EC 1.1.1.35, 1.1.1.211
   3(S)-hydroxy-(6Z,9Z,12Z)-octadecatrienoyl-CoA + NAD+ <=> 3-oxo-(6Z,9Z,12Z)-octadecatrienoyl-CoA + H+ + NADH  (peroxisome)
   Genes: EHHADH or HSD17B4

27. HMR_2423, EC 2.3.1.199
   linoleoyl-CoA + malonyl-CoA => 3-oxoeicosa-cis,cis-11,14-dienoyl-CoA + CO2 + CoA  (cytosol)
   Genes: ELOVL5 or ELOVL1 or ELOVL4 or ELOVL3 or ELOVL7 or ELOVL6 or ELOVL2

28. HMR_2426, EC 1.1.1.330
   3-oxoeicosa-cis,cis-11,14-dienoyl-CoA + H+ + NADPH => (3S)-hydroxy-eicosa-cis,cis-11,14-dienoyl-CoA + NADP+  (cytosol)
   Genes: HSD17B12

29. HMR_2428, EC 4.2.1.134
   (3S)-hydroxy-eicosa-cis,cis-11,14-dienoyl-CoA => H2O + trans,cis,cis-2,11,14-eicosatrienoyl-CoA  (cytosol)
   Genes: HACD3 or HIGD2A or HACD1 or HACD4 or HACD2

30. HMR_2430, EC 1.3.1.93
   H+ + NADPH + trans,cis,cis-2,11,14-eicosatrienoyl-CoA => (11Z,14Z)-eicosadienoyl-CoA + NADP+  (cytosol)
   Genes: TECR or TECRL

31. Very-Long-Chain 3-Oxoacyl Coenzyme A Synthase, EC 2.3.1.199
   (11Z,14Z)-eicosadienoyl-CoA + malonyl-CoA => 3-oxodocasa-cis,cis-13,16-dienoyl-CoA + CO2 + CoA  (cytosol)
   Genes: ELOVL5 or ELOVL1 or ELOVL4 or ELOVL3 or ELOVL7 or ELOVL6 or ELOVL2

32. Very-Long-Chain 3-Oxoacyl Coenzyme A Reductase, EC 1.1.1.330
   3-oxodocasa-cis,cis-13,16-dienoyl-CoA + H+ + NADPH => (3S)-hydroxy-docasa-cis,cis-13,16-dienoyl-CoA + NADP+  (cytosol)
   Genes: HSD17B12

33. Very-Long-Chain (3R)-3-Hydroxyacyl Coenzyme A Dehydratase, EC 4.2.1.134
   (3S)-hydroxy-docasa-cis,cis-13,16-dienoyl-CoA => H2O + trans,cis,cis-2,13,16-docasatrienoyl-CoA  (cytosol)
   Genes: HACD3 or HIGD2A or HACD1 or HACD4 or HACD2

34. Very-Long-Chain Enoyl Coenzyme A Reductase, EC 1.3.1.93
   H+ + NADPH + trans,cis,cis-2,13,16-docasatrienoyl-CoA => (13Z,16Z)-docosadienoyl-CoA + NADP+  (cytosol)
   Genes: TECR or TECRL

35. HMR_3444, EC 1.3.8.7, 1.3.8.8, 1.3.8.9, 1.3.99.-
   arachidonyl-CoA + FAD => 2-trans-cis,cis,cis,cis-4,8,11,14-eicosapentaenoyl-CoA + FADH2  (mitochondria)
   Genes: ACADVL or ACADL or ACADM or ACAD9

36. HMR_3445, EC 5.3.3.8
   2-trans-cis,cis,cis,cis-4,8,11,14-eicosapentaenoyl-CoA => trans-3-cis-5,8,11,14-eicosapentaenoyl-CoA  (mitochondria)
   Genes: ECI1 or ECI2

37. 2, 4-Dienoyl Coenzyme A Reductase (NADPH), EC 1.3.1.34
   2-trans-cis,cis,cis,cis-4,8,11,14-eicosapentaenoyl-CoA + H+ + NADPH => NADP+ + trans-3-cis-8,11,14-eicosatetraenoyl-CoA  (mitochondria)
   Genes: DECR1 or DECR2

38. Dodecenoyl Coenzyme A Isomerase, EC 5.3.3.8, 5.3.3.-
   trans-3-cis-8,11,14-eicosatetraenoyl-CoA => trans-2-cis,cis,cis-8,11,14-eicosatetraenoyl-CoA  (mitochondria)
   Genes: ECH1 or ECI1 or ECI2

39. Enoyl Coenzyme A Hydratase, EC 4.2.1.17
   H2O + trans-2-cis,cis,cis-8,11,14-eicosatetraenoyl-CoA => 3(S)-hydroxy-dihomo-gamma-linolenoyl-CoA  (mitochondria)
   Genes: HADHA or ECHS1

40. 3-Hydroxyacyl Coenzyme A Dehydrogenase, EC 1.1.1.35, 1.1.1.211
   3(S)-hydroxy-dihomo-gamma-linolenoyl-CoA + NAD+ => 3-oxo-dihomo-gamma-linolenoyl-CoA + H+ + NADH  (mitochondria)
   Genes: HSD17B10 or HADHA or HADH

41. Acetyl Coenzyme A C-Acyltransferase, EC 2.3.1.16, 1.1.1.211
   3-oxo-dihomo-gamma-linolenoyl-CoA + CoA => acetyl-CoA + gamma-linolenoyl-CoA  (mitochondria)
   Genes: HADHA or HADHB or ACAA2

42. Acetyl Coenzyme A C-Acyltransferase, EC 2.3.1.16, 1.1.1.211
   (4Z,7Z,10Z)-hexadecatrienoyl-CoA + acetyl-CoA <=> 3-oxo-(6Z,9Z,12Z)-octadecatrienoyl-CoA + CoA  (mitochondria)
   Genes: HADHA or HADHB or ACAA2

43. 3-Hydroxyacyl Coenzyme A Dehydrogenase, EC 1.1.1.35, 1.1.1.211
   3(S)-hydroxy-(6Z,9Z,12Z)-octadecatrienoyl-CoA + NAD+ <=> 3-oxo-(6Z,9Z,12Z)-octadecatrienoyl-CoA + H+ + NADH  (mitochondria)
   Genes: HSD17B10 or HADHA or HADH

44. Medium-Chain Acyl Coenzyme A Dehydrogenase, EC 1.3.8.7, 1.3.8.8, 1.3.8.9, 1.3.99.-
   FAD + gamma-linolenoyl-CoA => (2E,6Z,9Z,12Z)-octadecatetraenoyl-CoA + FADH2  (mitochondria)
   Genes: ACADVL or ACADL or ACADM or ACAD9

45. Enoyl Coenzyme A Hydratase, EC 4.2.1.17
   (2E,6Z,9Z,12Z)-octadecatetraenoyl-CoA + H2O => 3(S)-hydroxy-(6Z,9Z,12Z)-octadecatrienoyl-CoA  (mitochondria)
   Genes: HADHA or ECHS1

46. Medium-Chain Acyl Coenzyme A Dehydrogenase, EC 1.3.8.7, 1.3.8.8, 1.3.8.9, 1.3.99.-
   dihomo-gamma-linolenoyl-CoA + FAD => FADH2 + trans-2-cis,cis,cis-8,11,14-eicosatetraenoyl-CoA  (mitochondria)
   Genes: ACADVL or ACADL or ACADM or ACAD9

47. Medium-Chain Acyl Coenzyme A Dehydrogenase, EC 1.3.8.7, 1.3.8.8, 1.3.8.9, 1.3.99.-
   (4Z,7Z,10Z)-hexadecatrienoyl-CoA + O2 => (2E,4Z,7Z,10Z)-hexadecatetraenoyl-CoA + H2O2  (mitochondria)
   Genes: ACADVL or ACADL or ACADM or ACAD9

48. 2, 4-Dienoyl Coenzyme A Reductase (NADPH), EC 1.3.1.34
   (2E,4Z,7Z,10Z)-hexadecatetraenoyl-CoA + H+ + NADPH <=> (3Z,7Z,10Z)-hexadecatrienoyl-CoA + NADP+  (mitochondria)
   Genes: DECR1 or DECR2

49. HMR_3458, EC 5.3.3.8
   (3Z,7Z,10Z)-hexadecatrienoyl-CoA => trans,cis,cis-2,7,10-hexadecatrienoyl-CoA  (mitochondria)
   Genes: ECI1 or ECI2

50. HMR_3459, EC 1.3.3.6
   arachidonyl-CoA + O2 => 2-trans-cis,cis,cis,cis-4,8,11,14-eicosapentaenoyl-CoA + H2O2  (peroxisome)
   Genes: ACOX3 or ACOX1

51. HMR_3460, EC 5.3.3.8
   2-trans-cis,cis,cis,cis-4,8,11,14-eicosapentaenoyl-CoA => trans-3-cis-5,8,11,14-eicosapentaenoyl-CoA  (peroxisome)
   Genes: EHHADH or ECI1 or ECI2

52. HMR_3461, EC 1.3.1.34
   2-trans-cis,cis,cis,cis-4,8,11,14-eicosapentaenoyl-CoA + H+ + NADPH => NADP+ + trans-3-cis-8,11,14-eicosatetraenoyl-CoA  (peroxisome)
   Genes: DECR1 or DECR2

53. HMR_3462, EC 5.3.3.8
   trans-3-cis-8,11,14-eicosatetraenoyl-CoA => trans-2-cis,cis,cis-8,11,14-eicosatetraenoyl-CoA  (peroxisome)
   Genes: EHHADH or ECI1 or ECI2

54. HMR_3463, EC 4.2.1.17
   H2O + trans-2-cis,cis,cis-8,11,14-eicosatetraenoyl-CoA => 3(S)-hydroxy-dihomo-gamma-linolenoyl-CoA  (peroxisome)
   Genes: EHHADH

55. HMR_3464, EC 1.1.1.35, 1.1.1.211
   3(S)-hydroxy-dihomo-gamma-linolenoyl-CoA + NAD+ => 3-oxo-dihomo-gamma-linolenoyl-CoA + H+ + NADH  (peroxisome)
   Genes: EHHADH or HSD17B4

56. HMR_3465, EC 2.3.1.16
   3-oxo-dihomo-gamma-linolenoyl-CoA + CoA => acetyl-CoA + gamma-linolenoyl-CoA  (peroxisome)
   Genes: ACAA1 or MYO5B

57. HMR_3466, EC 1.3.3.6
   gamma-linolenoyl-CoA + O2 => (2E,6Z,9Z,12Z)-octadecatetraenoyl-CoA + H2O2  (peroxisome)
   Genes: ACOX3 or ACOX1

58. HMR_3467, EC 4.2.1.17
   (2E,6Z,9Z,12Z)-octadecatetraenoyl-CoA + H2O => 3(S)-hydroxy-(6Z,9Z,12Z)-octadecatrienoyl-CoA  (peroxisome)
   Genes: EHHADH

59. HMR_3470, EC 1.3.3.6
   (4Z,7Z,10Z)-hexadecatrienoyl-CoA + O2 => (2E,4Z,7Z,10Z)-hexadecatetraenoyl-CoA + H2O2  (peroxisome)
   Genes: ACOX3 or ACOX1

60. HMR_3471, EC 1.3.1.34
   (2E,4Z,7Z,10Z)-hexadecatetraenoyl-CoA + H+ + NADPH <=> (3Z,7Z,10Z)-hexadecatrienoyl-CoA + NADP+  (peroxisome)
   Genes: DECR1 or DECR2

61. HMR_3472, EC 5.3.3.8
   (3Z,7Z,10Z)-hexadecatrienoyl-CoA => trans,cis,cis-2,7,10-hexadecatrienoyl-CoA  (peroxisome)
   Genes: EHHADH or ECI1 or ECI2